Phenylpropanoid biosynthesis in Salmonella enterica subsp enterica serovar Heidelberg str B182
Subsystem of AGORA2 Salmonella enterica subsp enterica serovar Heidelberg str B182, a genome-scale metabolic model of Salmonella enterica subsp enterica serovar Heidelberg str B182, version 2.01. It holds 4 reactions and 2 genes.

1. Coniferyl aldehyde:NADP oxidoreductase
   Coniferaldehyde + H2O + NADP+ <=> Ferulate + 2 H+ + NADPH  (cytosol)
   Genes: SU5_RS12720 or WP_000173208.1

2. Coniferyl aldehyde:NAD oxidoreductase
   Coniferaldehyde + H2O + NAD+ <=> Ferulate + 2 H+ + NADH  (cytosol)
   Genes: WP_000173208.1 or SU5_RS12720

3. sinapoyl aldehyde:NADP oxidoreductase
   H2O + NADP+ + Sinapaldehyde <=> 2 H+ + NADPH + Sinapate  (cytosol)
   Genes: SU5_RS12720 or WP_000173208.1

4. sinapoyl aldehyde:NAD oxidoreductase
   H2O + NAD+ + Sinapaldehyde <=> 2 H+ + NADH + Sinapate  (cytosol)
   Genes: WP_000173208.1 or SU5_RS12720

Genes: SU5_RS12720, WP_000173208.1